One subsystem of model_with_databases_subs (diCenzo-Lab/011_2023_Soybean_FBA), a genome-scale metabolic model of an organism or community that the file does not name: 4 reactions and 90 genes.

1. Leave R 2.7.7.1-RXN c
   Leave_ATP + Leave NICOTINAMIDE NUCLEOTIDE + Leave_PROTON → Leave_NAD + Leave_PPI  (cytosol)
   Genes: Leave_GN7V-67005 or Leave_GN7V-41394 or Leave_GN7V-46041 or Leave_GN7V-51385 or Leave_GN7V-56116

2. Leave R NADPYROPHOSPHAT-RXN c
   Leave_NAD + Leave_WATER → Leave_AMP + Leave NICOTINAMIDE NUCLEOTIDE + 2 Leave_PROTON  (cytosol)
   Genes: Leave_GN7V-43267 or Leave_GN7V-64801 or Leave_GN7V-65185 or Leave_GN7V-65201 or Leave_GN7V-66322 or Leave_GN7V-66737 or Leave_GN7V-66864 or Leave_GN7V-66881 or Leave_GN7V-66905 or Leave_GN7V-41469 or Leave_GN7V-42032 or Leave_GN7V-42049 or Leave_GN7V-42526 or Leave_GN7V-42929 or Leave_GN7V-43389 or Leave_GN7V-44283 or Leave_GN7V-44671 or Leave_GN7V-44698 or Leave_GN7V-48534 or Leave_GN7V-49658 or Leave_GN7V-49923 or Leave_GN7V-51401 or Leave_GN7V-51997 or Leave_GN7V-53226 or Leave_GN7V-53947 or Leave_GN7V-55222 or Leave_GN7V-55516 or Leave_GN7V-55631 or Leave_GN7V-55724 or Leave_GN7V-55761 or Leave_GN7V-56122 or Leave_GN7V-56133 or Leave_GN7V-57343 or Leave_GN7V-57560 or Leave_GN7V-58090 or Leave_GN7V-58403 or Leave_GN7V-59684 or Leave_GN7V-60786 or Leave_GN7V-60814 or Leave_GN7V-62248

3. Root R 2.7.7.1-RXN c
   Root_ATP + Root NICOTINAMIDE NUCLEOTIDE + Root_PROTON → Root_NAD + Root_PPI  (cytosol)
   Genes: Root_GN7V-67005 or Root_GN7V-41394 or Root_GN7V-46041 or Root_GN7V-51385 or Root_GN7V-56116

4. Root R NADPYROPHOSPHAT-RXN c
   Root_NAD + Root_WATER → Root_AMP + Root NICOTINAMIDE NUCLEOTIDE + 2 Root_PROTON  (cytosol)
   Genes: Root_GN7V-43267 or Root_GN7V-64801 or Root_GN7V-65185 or Root_GN7V-65201 or Root_GN7V-66322 or Root_GN7V-66737 or Root_GN7V-66864 or Root_GN7V-66881 or Root_GN7V-66905 or Root_GN7V-41469 or Root_GN7V-42032 or Root_GN7V-42049 or Root_GN7V-42526 or Root_GN7V-42929 or Root_GN7V-43389 or Root_GN7V-44283 or Root_GN7V-44671 or Root_GN7V-44698 or Root_GN7V-48534 or Root_GN7V-49658 or Root_GN7V-49923 or Root_GN7V-51401 or Root_GN7V-51997 or Root_GN7V-53226 or Root_GN7V-53947 or Root_GN7V-55222 or Root_GN7V-55516 or Root_GN7V-55631 or Root_GN7V-55724 or Root_GN7V-55761 or Root_GN7V-56122 or Root_GN7V-56133 or Root_GN7V-57343 or Root_GN7V-57560 or Root_GN7V-58090 or Root_GN7V-58403 or Root_GN7V-59684 or Root_GN7V-60786 or Root_GN7V-60814 or Root_GN7V-62248

Subsystem: Nicotinate and nicotinamide metabolism rn01100 Metabolic pathways